De Novo Triacylglycerol Biosynthesis TG(18:1(11Z)/22:5(4Z,7Z,10Z,13Z,16Z)/22:4(7Z,10Z,13Z,16Z)) (SMP0135745)

Organism: Mus musculus
Category: Metabolite Pathway / Metabolic

Reactions among these elements:
1. Dihydroxyacetone phosphate + NADH => Glycerol 3-phosphate + NAD; catalysed by Glycerol-3-phosphate dehydrogenase [NAD(+)], cytoplasmic (Gpd1)
2. cis-Vaccenoyl-CoA + Glycerol 3-phosphate => Coenzyme A + LysoPA(18:1(11Z)/0:0); catalysed by Glycerol-3-phosphate acyltransferase (Gpam), glycerol-3-phosphate acyltransferase
3. LysoPA(18:1(11Z)/0:0) + Osbondoyl-CoA => Coenzyme A + PA(18:1(11Z)/22:5(4Z,7Z,10Z,13Z,16Z)); catalysed by 1-Acyl-sn-glycerol-3-phosphate acyltransferase (Agpat2)
4. PA(18:1(11Z)/22:5(4Z,7Z,10Z,13Z,16Z)) + Water => DG(18:1(11Z)/22:5(4Z,7Z,10Z,13Z,16Z)/0:0) + Phosphate; catalysed by Phosphatidate phosphatase (Lpin1)
5. DG(18:1(11Z)/22:5(4Z,7Z,10Z,13Z,16Z)/0:0) + Adrenoyl-CoA => TG(18:1(11Z)/22:5(4Z,7Z,10Z,13Z,16Z)/22:4(7Z,10Z,13Z,16Z)) + Coenzyme A; catalysed by Diacylglycerol O-acyltransferase

Proteins:
Glycerol-3-phosphate dehydrogenase [NAD(+)], cytoplasmic (Gpd1, P13707); Glycerol-3-phosphate dehydrogenase [NAD(+)], cytoplasmic (Gpd1, Q5DTS5); Glycerol-3-phosphate acyltransferase; 1-acyl-sn-glycerol-3-phosphate acyltransferase

Genes in the diagram:
Gpam, Agpat1, Lpin1, Dgat1

Metabolites:
Adrenoyl-CoA; cis-Vaccenoyl-CoA; Coenzyme A; DG(18:1(11Z)/22:5(4Z,7Z,10Z,13Z,16Z)/0:0); Dihydroxyacetone phosphate; Glycerol 3-phosphate; Hydrogen Ion; LysoPA(18:1(11Z)/0:0); NAD; NADH; Osbondoyl-CoA; PA(18:1(11Z)/22:5(4Z,7Z,10Z,13Z,16Z)); Phosphate; TG(18:1(11Z)/22:5(4Z,7Z,10Z,13Z,16Z)/22:4(7Z,10Z,13Z,16Z)); Water

Summary:
A triglyceride (TG, triacylglycerol, TAG, or triacylglyceride) is an ester derived from glycerol and three fatty acids. Triglycerides are the main constituents of body fat in humans and other animals, as well as vegetable fat. They are also present in the blood to enable the bidirectional transference of adipose fat and blood glucose from the liver, and are a major component of human skin oils. (Wikipedia) De novo biosynthesis of triglycerides is also known as the phosphatidic acid pathway, and it is mainly associated with the liver and adipose tissue. All membrane-localized enzymes are coloured dark green in the image. First, dihydroxyacetone phosphate (or glycerone phosphate) from glycolysis is used by the cytosolic enzyme glycerol-3-phosphate dehydrogenase [NAD(+)] to synthesize sn-glycerol 3-phosphate. Second, the mitochondrial outer membrane enzyme glycerol-3-phosphate acyltransferase esterifies an acyl-group to the sn-1 position of sn-glycerol 3-phosphate to form 1-acyl-sn-glycerol 3-phosphate (lysophosphatidic acid or LPA). The next three steps are localized to the endoplasmic reticulum membrane. The enzyme 1-acyl-sn-glycerol-3-phosphate acyltransferase converts LPA into phosphatidic acid (1,2-diacyl-sn-glycerol 3-phosphate) by esterifying an acyl-group to the sn-2 position of the glycerol backbone. Next, magnesium-dependent phosphatidate phosphatase catalyzes the conversion of phosphatidic acid into diacylglycerol. Last, the enzyme diacylglycerol O-acyltransferase synthesizes triacylglycerol from diacylglycerol and a fatty acyl-CoA.

References:
PMID 3027100, PMID 3755721, PMID 3015943, PMID 1721057, PMID 16682971, PMID 16141072, PMID 9299423, PMID 14656967, PMID 15367102, PMID 11792863, PMID 11138012, PMID 9789033